One subsystem of blankName (saracardoso/Metabolic_Models), a genome-scale metabolic model of Homo sapiens: 230 reactions and 97 genes (part 2 of 2).

- 5beta-cholestane-3alpha,7alpha-diol + H+ + NADPH + O2 → 5beta-cholestane-3alpha,7alpha,26-triol + H2O + NADP+ in the mitochondria. MAR01682 (EC 1.14.13.15), encoded by CYP27A1. PMID 1708392, 2019602, 9660774. MetaNetX MNXR124746.
- 5beta-cholestane-3alpha,7alpha,26-triol + NADP+ → 3alpha,7alpha-dihydroxy-5beta-cholestan-26-al + H+ + NADPH in the mitochondria. MAR01685 (EC 1.14.13.15), encoded by CYP27A1. PMID 1708392, 9660774. MetaNetX MNXR124750.
- 3alpha,7alpha-dihydroxy-5beta-cholestan-26-al + NADPH + O2 → 3alpha,7alpha-dihydroxy-5beta-cholestanate + H2O + NADP+ in the mitochondria. MAR01693 (EC 1.14.13.15), encoded by CYP27A1. PMID 1708392, 9660774. KEGG R08760; MetaNetX MNXR105423, MNXR124749.
- 3alpha,7alpha-dihydroxy-5beta-cholestan-26-al + H2O + NADP+ ⇌ 3alpha,7alpha-dihydroxy-5beta-cholestanate + 2 H+ + NADPH in the mitochondria. RE1807M (EC 1.14.13.67), encoded by CYP27A1. PMID 9660774. MetaNetX MNXR103542.
- 5beta-cholestane-3alpha,7alpha,26-triol + NAD+ ⇌ 3alpha,7alpha-dihydroxy-5beta-cholestan-26-al + H+ + NADH in the mitochondria. RE1804M (EC 1.5.3.11), encoded by CYP27A1. PMID 9660774.
- 5beta-cholestane-3alpha,7alpha,26-triol + H+ + NADPH + O2 → 3alpha,7alpha-dihydroxy-5beta-cholestan-26-al + 2 H2O + NADP+ in the mitochondria. 5-Beta-Cytochrome P450, Family 27, Subfamily A, Polypeptide 1 (EC 1.14.13.15), encoded by CYP27A1. MetaNetX MNXR102269.
- 5beta-cholestane-3alpha,7alpha-diol + H+ + NADPH + O2 → 5beta-cholestane-3alpha,7alpha,27-triol + H2O + NADP+ in the mitochondria. MAR01687 (EC 1.14.15.15), encoded by CYP27A1. PMID 11454857.
- 5beta-cholestane-3alpha,7alpha,27-triol + NAD+ → 3alpha,7alpha-dihydroxy-5beta-cholestan-27-al + H+ + NADH in the mitochondria. MAR01689 (EC 1.14.15.15), encoded by CYP27A1. PMID 9660774.
- 3alpha,7alpha-dihydroxy-5beta-cholestan-27-al + H2O + NADP+ → 3alpha,7alpha-dihydroxy-5beta-cholestanate + 2 H+ + NADPH in the mitochondria. MAR01691 (EC 1.14.13.15), encoded by CYP27A1. PMID 9660774. MetaNetX MNXR103542.
- 3alpha,7alpha-dihydroxy-5beta-cholestanate + ATP + CoA → 25(R)DHCA-CoA + AMP + PPi in the endoplasmic reticulum. MAR01699 (EC 6.2.1.28, 6.2.1.7), encoded by SLC27A5 or SLC27A2. PMID 10198260, 12543708, 3183523. KEGG R08738; MetaNetX MNXR105206, MNXR108935. Closed in the default model.
- 3alpha,7alpha-dihydroxy-5beta-cholestanate + ATP + CoA → 25(R)DHCA-CoA + AMP + PPi in the peroxisome. MAR01700 (EC 6.2.1.28, 6.2.1.7), encoded by SLC27A5 or SLC27A2. PMID 10198260, 12543708, 3183523. KEGG R08738; MetaNetX MNXR105206, MNXR108935.
- 25(R)DHCA-CoA → 25(S)DHCA-CoA in the peroxisome. MAR01703 (EC 5.1.99.4), encoded by AMACR. PMID 7649182, 11060344, 10655068. KEGG R08739; MetaNetX MNXR124748. Closed in the default model.
- 25(S)DHCA-CoA + O2 → 3alpha,7alpha-dihydroxy-5beta-cholest-24-enoyl-CoA + H2O2 in the peroxisome. MAR01704 (EC 1.17.99.3), encoded by ACOX2. PMID 8943006, 8387517. MetaNetX MNXR124227. Closed in the default model.
- 3alpha,7alpha-dihydroxy-5beta-cholest-24-enoyl-CoA + H2O → (24R,25R)3alpha,7alpha,24-trihydroxy-5beta-cholestanoyl-CoA in the peroxisome. MAR01706 (EC 4.2.1.107), encoded by ACAA1 and EHHADH and HSD17B4. PMID 8902629. KEGG R04809; MetaNetX MNXR123029.
- (24R,25R)3alpha,7alpha,24-trihydroxy-5beta-cholestanoyl-CoA + NAD+ → 3alpha,7alpha-dihydroxy-24-oxo-5beta-cholestanoyl coa + H+ + NADH in the peroxisome. MAR01708 (EC 4.2.1.107), encoded by ACAA1 and EHHADH and HSD17B4. PMID 8902629. KEGG R04810; MetaNetX MNXR124228.
- 3alpha,7alpha-dihydroxy-24-oxo-5beta-cholestanoyl coa + CoA → chenodeoxycholoyl-CoA + propanoyl-CoA in the peroxisome. MAR01710 (EC 2.3.1.176, 2.3.1.154), encoded by ACAA1 or SCP2 or MYO5B. PMID 1703300, 10706581. KEGG R04811; MetaNetX MNXR109135.
- chenodeoxycholoyl-CoA + taurine → CoA + taurochenodeoxycholate in the peroxisome. MAR01720 (EC 2.3.1.65), encoded by BAAT. PMID 12810727, 6884990. KEGG R08745; MetaNetX MNXR96207. Closed in the default model.
- chenodeoxycholoyl-CoA + glycine → CoA + glycochenodeoxycholate in the peroxisome. Bile Acid Coenzyme A: Amino Acid N-Acyltransferase (EC 2.3.1.65), encoded by BAAT. MetaNetX MNXR96205. Closed in the default model.
- (24R,25R)3alpha,7alpha,24-trihydroxy-5beta-cholestanoyl-CoA + 2 H+ + 2 NADPH + O2 → 3alpha,7alpha-dihydroxy-5beta-cholest-24-enoyl-CoA + 3 H2O + 2 NADP+ in the peroxisome. Hydroxysteroid (17-Beta) Dehydrogenase 4, encoded by HSD17B4. MetaNetX MNXR100718.
- 3alpha,7alpha-dihydroxy-5beta-cholest-24-enoyl-CoA + FADH2 + 0.5 O2 → (24R,25R)3alpha,7alpha,24-trihydroxy-5beta-cholestanoyl-CoA + FAD in the peroxisome. Acyl-Coenzyme A Oxidase 2, Branched Chain (EC 1.3.3.6), encoded by ACOX2. PMID 11181649. MetaNetX MNXR95389. Closed in the default model.
- 7 3alpha,7alpha-dihydroxy-5beta-cholest-24-enoyl-CoA + 3 CO2 + 8 CoA + 2 H2O → 8 propanoyl-CoA + 7 Chenodeoxyglycocholoyl Coenzyme A in the peroxisome. Peroxisomal Thiolase 2 (EC 2.7.7.4), encoded by SCP2. PMID 1703300. MetaNetX MNXR104295.
- glycine + Chenodeoxyglycocholoyl Coenzyme A → CoA + glycochenodeoxycholate in the peroxisome. Bile Acid Coenzyme A: Amino Acid N-Acyltransferase (EC 2.3.1.65), encoded by BAAT. MetaNetX MNXR96204.
- 25(R)DHCA-CoA + 0.5 O2 → 3alpha,7alpha-dihydroxy-5beta-cholest-24-enoyl-CoA + H2O in the peroxisome. Alpha-Methylacyl Coenzyme A Racemase (Reductase) (EC 5.1.99.4), encoded by AMACR. MetaNetX MNXR95798.
- 25(R)DHCA-CoA + CoA + O2 → chenodeoxycholoyl-CoA + H2O + propanoyl-CoA in the peroxisome. Propionyl Coenzyme A C2-Trimethyltridecanoyltransferase (EC 2.3.1.154), encoded by SCP2. PMID 10706581. MetaNetX MNXR103560.
- AMP + chenodeoxycholoyl-CoA + PPi → ATP + chenodiol + CoA in the endoplasmic reticulum. MAR01727 (EC 6.2.1.7), encoded by SLC27A5 or SLC27A2. PMID 10749848, 10884298, 15026425, 438652, 6173037. KEGG R08743; MetaNetX MNXR103559, MNXR105363. Closed in the default model.
- cholesterol + H+ + NADPH + O2 → 24-hydroxycholesterol + H2O + NADP+ in the cytosol. MAR01735 (EC 1.14.13.98), encoded by CYP46A1. PMID 14640697, 10377398. KEGG R07207; MetaNetX MNXR124223.
- 24-hydroxycholesterol + H+ + NADPH + O2 → cholest-5-ene-3beta,7alpha,24(S)-triol + H2O + NADP+ in the cytosol. MAR01737 (EC 1.14.13.99), encoded by CYP39A1. PMID 10748047. MetaNetX MNXR124735. Closed in the default model.
- cholest-5-ene-3beta,7alpha,24(S)-triol + NAD+ → 4-cholesten-7alpha,24(S)-diol-3-one + H+ + NADH in the cytosol. MAR01738 (EC 1.1.1.181), encoded by HSD3B7. PMID 12679481, 11067870. MetaNetX MNXR124761.
- 4-cholesten-7alpha,24(S)-diol-3-one + H+ + NADPH + O2 → 4-cholesten-7alpha,12alpha,24(S)-triol-3-one + H2O + NADP+ in the cytosol. MAR01739 (EC 1.14.13.95), encoded by CYP8B1. PMID 10051404. MetaNetX MNXR124751.
- 4-cholesten-7alpha,12alpha,24(S)-triol-3-one + H+ + NADPH → 5beta-cholestan-7alpha,12alpha,24(S)-triol-3-one + NADP+ in the cytosol. MAR01740 (EC 1.3.1.3), encoded by AKR1D1. PMID 7508385. MetaNetX MNXR124230.
- 5beta-cholestan-7alpha,12alpha,24(S)-triol-3-one + H+ + NADPH → 5beta-cholestan-3alpha,7alpha,12alpha,24(S)-tetrol + NADP+ in the cytosol. MAR01742 (EC 1.1.1.50), encoded by AKR1C4. PMID 11158055. MetaNetX MNXR124232.
- 4-cholesten-7alpha,24(S)-diol-3-one + H+ + NADPH → 5beta-cholestan-7alpha,24(S)-diol-3-one + NADP+ in the cytosol. MAR01741 (EC 1.3.1.3), encoded by AKR1D1. PMID 7508385. MetaNetX MNXR124229.
- 5beta-cholestan-7alpha,24(S)-diol-3-one + H+ + NADPH → 5beta-cholestan-3alpha,7alpha,24(S)-triol + NADP+ in the cytosol. MAR01743 (EC 1.1.1.50), encoded by AKR1C4. PMID 11158055. MetaNetX MNXR124231.
- 5beta-cholestan-3alpha,7alpha,12alpha,24(S)-tetrol + H+ + NADPH + O2 → 5beta-cholestan-3alpha,7alpha,12alpha,24(S),27-pentol + H2O + NADP+ in the mitochondria. MAR01746 (EC 1.14.13.15), encoded by CYP27A1. PMID 1708392, 2019602, 9660774. MetaNetX MNXR124760.
- 5beta-cholestan-3alpha,7alpha,12alpha,24(S),27-pentol + H+ + NADPH + O2 → 3alpha,7alpha,12alpha,24(S)-tetrahydroxy-5beta-cholestan-27-al + 2 H2O + NADP+ in the mitochondria. MAR01748 (EC 1.14.13.15), encoded by CYP27A1. PMID 1708392, 9660774. MetaNetX MNXR124759.
- 3alpha,7alpha,12alpha,24(S)-tetrahydroxy-5beta-cholestan-27-al + NADPH + O2 → H2O + NADP+ + tetraHCA in the mitochondria. MAR01750 (EC 1.14.13.15), encoded by CYP27A1. PMID 1708392, 9660774. MetaNetX MNXR124753.
- 5beta-cholestan-3alpha,7alpha,24(S)-triol + H+ + NADPH + O2 → 5beta-cholestan-3alpha,7alpha,24(S),27-tetrol + H2O + NADP+ in the mitochondria. MAR01747 (EC 1.14.13.15), encoded by CYP27A1. PMID 1708392, 2019602, 9660774. MetaNetX MNXR124762.
- 5beta-cholestan-3alpha,7alpha,24(S),27-tetrol + H+ + NADPH + O2 → 3alpha,7alpha,24(S)-trihydroxy-5beta-cholestan-27-al + 2 H2O + NADP+ in the mitochondria. MAR01749 (EC 1.14.13.15), encoded by CYP27A1. PMID 1708392, 9660774. MetaNetX MNXR124754.
- 3alpha,7alpha,24(S)-trihydroxy-5beta-cholestan-27-al + NADPH + O2 → 3,7,24THCA + H2O + NADP+ in the mitochondria. MAR01751 (EC 1.14.13.15), encoded by CYP27A1. PMID 1708392, 9660774. MetaNetX MNXR124757.
- ATP + CoA + tetraHCA → 25(R)TetraHCA-CoA + AMP + PPi in the cytosol. MAR01754 (EC 6.2.1.7), encoded by SLC27A5 or SLC27A2. PMID 10479480, 10749848, 11980911. MetaNetX MNXR124755.
- 3,7,24THCA + ATP + CoA → 3,7,24THCA-CoA + AMP + PPi in the cytosol. MAR01756 (EC 6.2.1.7), encoded by SLC27A5 or SLC27A2. PMID 10479480, 10749848, 11980911. MetaNetX MNXR124752.
- 25(R)TetraHCA-CoA → (24R,25R)3alpha,7alpha,12alpha,24-tetrahydroxy-5beta-cholestanoyl-CoA in the peroxisome. MAR01760 (EC 5.1.99.4), encoded by AMACR. PMID 7649182, 11060344, 10655068. MetaNetX MNXR124758.
- 3,7,24THCA-CoA → (24R,25R)3alpha,7alpha,24-trihydroxy-5beta-cholestanoyl-CoA in the peroxisome. MAR01761 (EC 5.1.99.4), encoded by AMACR. PMID 7649182, 11060344, 10655068. MetaNetX MNXR124756.
- cholesterol + H+ + NADPH + O2 → 27-hydroxycholesterol + H2O + NADP+ in the mitochondria. MAR01762 (EC 1.14.13.15), encoded by CYP27A1. PMID 1708392. KEGG R01452; MetaNetX MNXR121070.
- 27-hydroxycholesterol + H+ + NADPH + O2 → cholest-5-ene-3beta,7alpha,27-triol + H2O + NADP+ in the cytosol. MAR01765 (EC 1.14.13.100), encoded by CYP7B1. PMID 10588945. KEGG R07372; MetaNetX MNXR124727.
- cholest-5-ene-3beta,7alpha,27-triol + NAD+ → 4-cholesten-7alpha,27-diol-3-one + H+ + NADH in the cytosol. MAR01766 (EC 1.1.1.181), encoded by HSD3B7. PMID 12679481, 11067870. MetaNetX MNXR124763.
- 4-cholesten-7alpha,27-diol-3-one + H+ + NADPH + O2 → 4-cholesten-7alpha,12alpha,27-triol-3-one + H2O + NADP+ in the cytosol. MAR01767 (EC 1.14.13.95), encoded by CYP8B1. PMID 10051404. MetaNetX MNXR124764.
- 4-cholesten-7alpha,12alpha,27-triol-3-one + H+ + NADPH → 5beta-cholestan-7alpha,12alpha,27-triol-3-one + NADP+ in the cytosol. MAR01768 (EC 1.3.1.3), encoded by AKR1D1. PMID 7508385. MetaNetX MNXR124234.
- 5beta-cholestan-7alpha,12alpha,27-triol-3-one + H+ + NADPH → 5beta-cholestane-3alpha,7alpha,12alpha,26-tetrol + NADP+ in the cytosol. MAR01770 (EC 1.1.1.50), encoded by AKR1C4. PMID 11158055. MetaNetX MNXR124233.
- 4-cholesten-7alpha,27-diol-3-one + H+ + NADPH → 5beta-cholestan-7alpha,27-diol-3-one + NADP+ in the cytosol. MAR01769 (EC 1.3.1.3), encoded by AKR1D1. PMID 7508385. MetaNetX MNXR124235.
- 5beta-cholestan-7alpha,27-diol-3-one + H+ + NADPH → 5beta-cholestane-3alpha,7alpha,26-triol + NADP+ in the cytosol. MAR01771 (EC 1.1.1.50), encoded by AKR1C4. PMID 11158055. MetaNetX MNXR124236.
- cholesterol + H+ + NADPH + O2 → 25-hydroxycholesterol + H2O + NADP+ in the endoplasmic reticulum. MAR01776 (EC 1.14.99.38), encoded by CH25H. PMID 9852097. Rhea 46133, 46132; MetaNetX MNXR96660.
- 25-hydroxycholesterol + H+ + NADPH + O2 → cholest-5-ene-3beta,7alpha,25-triol + H2O + NADP+ in the endoplasmic reticulum. MAR01777 (EC 1.14.13.100), encoded by CYP7B1. PMID 10588945. KEGG R07209; MetaNetX MNXR124732.
- 25-hydroxycholesterol + NADP+ → 7alpha-hydroxycholest-4-en-3-one + H+ + NADPH in the endoplasmic reticulum. Cholest-5-Ene-3Beta, 7Alpha-Diol:NAD+ 3-Oxidoreductase Bile Acid Biosynthesis (EC 1.1.1.181), encoded by HSD3B7. PMID 12679481. MetaNetX MNXR105366. Closed in the default model.
- cholesterol + H+ + NADPH + O2 → 20-hydroxycholesterol + H2O + NADP+ in the endoplasmic reticulum. MAR01781 (EC 1.14.99.38), encoded by CH25H. PMID 9852097. MetaNetX MNXR96660.
- 20-hydroxycholesterol + NAD+ → 7alpha-hydroxycholest-4-en-3-one + H+ + NADH in the endoplasmic reticulum. MAR01783 (EC 1.1.1.145, 5.3.3.1), encoded by HSD3B1 or HSD3B2. PMID 11067870, 11454857, 10599696, 1401999. MetaNetX MNXR100731.
- cholesterol + H+ + NADPH + O2 → 26-hydroxycholesterol + H2O + NADP+ in the mitochondria. MAR01784 (EC 1.14.99.38), encoded by CH25H. PMID 9852097. Rhea 43837, 43836; KEGG R08505; MetaNetX MNXR96660.
- 26-hydroxycholesterol + NAD+ ⇌ H+ + NADH + 7alpha-hydroxycholest-4-en-3-one in the mitochondria. RE2814M (EC 3.5.1.14), no gene assigned. MetaNetX MNXR103726.
- 5beta-cholestane-3alpha,7alpha-diol + 2 NADP+ ⇌ 2 H+ + 2 NADPH + 7alpha-hydroxycholest-4-en-3-one in the mitochondria. 3Alpha-Hydroxysteroid 3-Dehydrogenase (Si-Specific) (EC 1.1.1.50), no gene assigned. PMID 11454857. MetaNetX MNXR103545.
- cholesterol + H+ + NADPH + O2 → 26-hydroxycholesterol + H2O + NADP+ in the endoplasmic reticulum. MAR01785 (EC 1.14.99.38), encoded by CH25H. PMID 9852097. Rhea 43837, 43836; KEGG R08505; MetaNetX MNXR96660.
- 26-hydroxycholesterol + NAD+ → 7alpha-hydroxycholest-4-en-3-one + H+ + NADH in the endoplasmic reticulum. MAR01787, no gene assigned. MetaNetX MNXR103726. Closed in the default model.
- 26-hydroxycholesterol + H+ + NADPH + O2 → H2O + NADP+ + cholest-5-ene-3beta,7alpha,27-triol in the endoplasmic reticulum. Oxysterol 7Alpha-Hydroxylase, encoded by CYP7B1. MetaNetX MNXR102296.
- cholesterol + H+ + NADPH + O2 → 26-hydroxycholesterol + H2O + NADP+ in the cytosol. MAR01786 (EC 1.14.99.38), encoded by CH25H. PMID 9852097. Rhea 43837, 43836; KEGG R08505; MetaNetX MNXR96660.
- 26-hydroxycholesterol + H+ + NADPH + O2 → cholest-5-ene-3beta,7alpha,27-triol + H2O + NADP+ in the cytosol. MAR01797 (EC 1.14.13.-), encoded by CYP2E1 or CYP27A1. PMID 11181760, 11067870, 11454857. KEGG R07372; MetaNetX MNXR102296. Closed in the default model.
- 5beta-cholestan-3alpha,7alpha,12alpha-triol + H+ + NADPH + O2 → 5beta-cholestane-3alpha,7alpha,12alpha,25-tetrol + H2O + NADP+ in the endoplasmic reticulum. MAR01810 (EC 1.14.13.67), encoded by CYP3A4. PMID 11454857, 9931427, 10706592. MetaNetX MNXR103541.
- 5beta-cholestane-3alpha,7alpha,12alpha,25-tetrol + H+ + NADPH + O2 → 5beta-cholestane-3alpha,7alpha,12alpha,24s,25-pentol + H2O + NADP+ in the endoplasmic reticulum. MAR01811 (EC 1.14.13.15), encoded by CYP27A1. PMID 11454857. MetaNetX MNXR103543.
- 3alpha,7alpha,12alpha,25-tetrahydroxy-5beta-cholestane-24-one + H+ + NADPH ⇌ 5beta-cholestane-3alpha,7alpha,12alpha,24s,25-pentol + NADP+ in the endoplasmic reticulum. MAR01813 (EC 1.1.1.-), encoded by HSD17B14 or HSD3B7 or DHRS2 or HTATIP2 or RDH10 or MDH1B or RDH12 or CBR4 or CTBP1 or RDH13 or BDH2 or HSD11B1L or SDR9C7 or SDR16C5 or HSD11B2 or SDR42E2 or SDR42E1 or WWOX or AKR1C1 or ADH5 or AKR1B10 or HSD17B11 or AKR1C4 or HSD17B8 or AKR1B15 or RDH14. PMID 9931427, 10706592. MetaNetX MNXR103706.
- cholate + H2O + NADP+ → 3alpha,12alpha-dihydroxy-5beta-cholanate + H+ + NADPH + O2 in the endoplasmic reticulum. MAR01831 (EC 1.14.13.17), encoded by CYP7A1. PMID 12393855, 11344576. Closed in the default model.
- 3alpha,12alpha-dihydroxy-5beta-cholanate + ATP + CoA → AMP + deoxycholoyl-CoA + PPi in the endoplasmic reticulum. MAR01833 (EC 6.2.1.7), encoded by SLC27A5 or SLC27A2. PMID 6639941. MetaNetX MNXR103707. Closed in the default model.
- 3alpha,12alpha-dihydroxy-5beta-cholanate + UDP-glucuronate → UDP + Deoxycholic acid-24glucuronide, CDA-24G in the endoplasmic reticulum. UDP-Glucuronosyltransferase (UGT) ER (deoxycholic acid) (EC 2.4.1.17), encoded by UGT2B7 or UGT2A1. PMID 23756265, 21995321. Closed in the default model.
- 3alpha,12alpha-dihydroxy-5beta-cholanate + UDP-glucuronate → UDP + Deoxycholic acid-3glucuronide, CDA-3G in the endoplasmic reticulum. UDP-Glucuronosyltransferase (UGT) ER (deoxycholic acid) (EC 2.4.1.17), encoded by UGT2B7 or UGT2A1. PMID 23756265, 21995321. Closed in the default model.
- H+ + lithocholate + NADPH + O2 → 3alpha,12alpha-dihydroxy-5beta-cholanate + H2O + NADP+ in the endoplasmic reticulum. MAR01840 (EC 1.14.13.95), encoded by CYP8B1. PMID 11980911. MetaNetX MNXR103708. Closed in the default model.
- AMP + H+ + PPi + taurolithocholate → ATP + lithocholate + taurine in the peroxisome. MAR01842 (EC 6.2.1.-, 2.3.1.65), encoded by BAAT. PMID 11980911, 11980911. Closed in the default model.
- glycolithocholate + PAPS → H+ + PAP + sulfoglycolithocholate in the cytosol. MAR01846 (EC 2.8.2.14), encoded by SULT2A1. Closed in the default model.
- cysteine + O2 → 3-sulfinoalanine + 2 H+ in the cytosol. MAR03908 (EC 1.13.11.20), encoded by CDO1. PMID 7524679. Rhea 20442, 20441; KEGG R00893; MetaNetX MNXR96993.
- 3-sulfinoalanine + 2 H+ → CO2 + hypotaurine in the cytosol. MAR03910 (EC 4.1.1.15, 4.1.1.29), encoded by GAD1 or GAD2 or CSAD. PMID 1516767, 6128735, 6956856. KEGG R02466; MetaNetX MNXR107527, MNXR94978. Closed in the default model.
- 2 3-sulfinoalanine + 2 H+ + O2 → 2 L-cysteate in the cytosol. MAR08063, no gene assigned. MetaNetX MNXR94979.
- H+ + L-cysteate → CO2 + taurine in the cytosol. MAR08065 (EC 4.1.1.15, 4.1.1.29), encoded by GAD1 or GAD2 or CSAD. Rhea 25222, 25221; KEGG R01682; MetaNetX MNXR101032. Closed in the default model.
- cysteamine + O2 → H+ + hypotaurine in the cytosol. MAR04679 (EC 1.13.11.19), encoded by ADO. PMID 17153586, 17581819, 3657558. Rhea 14410, 14409; KEGG R02467; MetaNetX MNXR107528, MNXR96988. Closed in the default model.
- 2 3-sulfinoalanine + 2 H+ + O2 → 2 L-cysteate in the mitochondria. MAR08064, no gene assigned.
- cholesterol + H+ + NADPH + O2 → H2O + NADP+ + 24-hydroxycholesterol in the endoplasmic reticulum. Cytochrome P450, Family 46, Subfamily A, Polypeptide 1, encoded by CYP46A1. MetaNetX MNXR102288. Closed in the default model.
- H+ + NADPH + O2 + 24-hydroxycholesterol → H2O + NADP+ + cholest-5-ene-3beta,7alpha,24(S)-triol in the endoplasmic reticulum. Oxysterol 7-Alpha-Hydroxylase (EC 1.14.13.15), encoded by CYP39A1. MetaNetX MNXR102283. Closed in the default model.
- NAD+ + 20-hydroxycholesterol → H+ + NADH + 7alpha-hydroxycholest-4-en-3-one in the mitochondria. Steroid Delta-Isomerase (EC 5.3.3.1), encoded by HSD3B1 or HSD3B2. PMID 10599696, 11067870, 11454857, 1401999. MetaNetX MNXR103539. Closed in the default model.
- H+ + NADPH + O2 + Chenodeoxycholate → 2 H2O + NADP+ + 7-Ketolithocholate in the cytosol. Formation of 7-Ketolithocholate, no gene assigned. PMID 11344576, 6631218. Closed in the default model.
- H+ + NADPH + 7-Ketolithocholate → NADP+ + ursodeoxycholate in the cytosol. Formation of Ursodeoxycholate, no gene assigned. PMID 11344576, 6631218.
- ATP + CoA + ursodeoxycholate → AMP + PPi + Ursodeoxycholyl Coenzyme A in the cytosol. Formation of Ursodeoxycholyl Coa, no gene assigned. PMID 11344576, 6631218.
- PAPS + ursodeoxycholate → H+ + PAP + Ursodeoxycholic acid 3-sulfate in the cytosol. Ursodeoxycholic acid sulfotransferase (EC 2.8.2.14), encoded by SULT2A1. PMID 16949895, 19131563, 25210150.
- ATP + CoA + ursodeoxycholate → AMP + PPi + ursodeoxycholoyl-CoA in the cytosol. MAR10128, no gene assigned.
- H2O + ursodeoxycholoyl-CoA → CoA + H+ + ursodeoxycholate in the cytosol. MAR10129, no gene assigned. Closed in the default model.
- H+ + NADPH + O2 + Chenodeoxycholate → 2 H2O + NADP+ + 3-Dehydrochenodeoxychollyc acid; 7oxo-3alpha-hydroxy-5beta-cholan-24-oic acid in the cytosol. 3-dehydro-chenodehydroxycholic acid formation (EC 1.14.13.97), encoded by CYP3A4. PMID 15708356, 17263554. Closed in the default model.
- cholate + UDP-glucuronate → UDP + Cholic acid-24glucuronide, CA-24G in the endoplasmic reticulum. UDP-Glucuronosyltransferase (UGT) (cholic acid) (EC 2.4.1.17), encoded by UGT2A1. PMID 10529008, 8244999, 21995321, 23756265. Closed in the default model.
- UDP-glucuronate + Chenodeoxycholate → UDP + Chenodeoxycholic acid-24glucuronide, CDCA-24G in the cytosol. UDP-Glucuronosyltransferase (UGT) cytosolic (chenodeoxycholic acid) (EC 2.4.1.17), encoded by UGT2A3 or UGT2A1 or UGT1A3. PMID 17058234, 23756265, 25210150. Closed in the default model.
- UDP-glucuronate + Chenodeoxycholate → UDP + Chenodeoxycholic acid-24glucuronide, CDCA-24G in the endoplasmic reticulum. UDP-Glucuronosyltransferase (UGT) (chenodeoxycholic acid) (EC 2.4.1.17), encoded by UGT2A3 or UGT2A1 or UGT1A3. PMID 17058234, 23756265, 25210150. Closed in the default model.
- UDP-glucuronate + Chenodeoxycholate → UDP + Chenodeoxycholic acid-3glucuronide, CDCA-3G in the cytosol. UDP-Glucuronosyltransferase (UGT) cytosolic (chenodeoxycholic acid) (EC 2.4.1.17), encoded by UGT2A3 or UGT2B7 or UGT2A1. PMID 17058234, 23756265, 25210150, 16749861, 10529008. Closed in the default model.
- UDP-glucuronate + Chenodeoxycholate → UDP + Chenodeoxycholic acid-3glucuronide, CDCA-3G in the endoplasmic reticulum. UDP-Glucuronosyltransferase (UGT) ER (chenodeoxycholic acid) (EC 2.4.1.17), encoded by UGT2A3 or UGT2B7 or UGT2A1. PMID 17058234, 23756265, 25210150, 16749861, 10529008. Closed in the default model.
- H+ + NADPH + O2 + Chenodeoxycholate → H2O + NADP+ + Hyocholic acid; gamma-Muricholate in the cytosol. Chenodeoxycholic acid 6alpha-hydroxylase (EC 1.14.13.97), encoded by CYP3A4. PMID 10216279, 17263554. Closed in the default model.
- UDP-glucuronate + Hyocholic acid; gamma-Muricholate → UDP + Hyocholic acid-24glucuronide, HCA-24G in the cytosol. UDP-Glucuronosyltransferase (UGT) cytosolic (hyocholic acid) (EC 2.4.1.17), encoded by UGT2A3 or UGT2B7 or UGT2A1. PMID 10529008, 8244999, 21995321, 23756265. Closed in the default model.
- UDP-glucuronate + Hyocholic acid; gamma-Muricholate → UDP + Hyocholic acid-6glucuronide, HCA-6G in the cytosol. UDP-Glucuronosyltransferase (UGT) cytosolic (hyocholic acid) (EC 2.4.1.17), encoded by UGT2B4 or UGT2B7. PMID 10529008, 8244999, 23756265. Closed in the default model.
- UDP-glucuronate + Hyocholic acid; gamma-Muricholate → UDP + Hyocholic acid-24glucuronide, HCA-24G in the endoplasmic reticulum. UDP-Glucuronosyltransferase (UGT) (hyocholic acid) (EC 2.4.1.17), encoded by UGT2A3 or UGT2B7 or UGT2A1. PMID 10529008, 8244999, 21995321, 23756265. Closed in the default model.
- UDP-glucuronate + Hyocholic acid; gamma-Muricholate → UDP + Hyocholic acid-6glucuronide, HCA-6G in the endoplasmic reticulum. UDP-Glucuronosyltransferase (UGT) ER (hyocholic acid) (EC 2.4.1.17), encoded by UGT2B4 or UGT2B7. PMID 10529008, 8244999, 23756265. Closed in the default model.
- UDP-glucuronate + hyodeoxycholate → H+ + UDP + Hyodeoxycholic acid-24glucuronide, HDCA-24G in the endoplasmic reticulum. UDP-Glucuronosyltransferase (UGT) (hyodeoxycholic acid) (EC 2.4.1.17), encoded by UGT2A3 or UGT2A1 or UGT1A3. PMID 10529008, 8244999, 21995321, 23756265. Closed in the default model.
- UDP-glucuronate + hyodeoxycholate → H+ + UDP + Hyodeoxycholic acid-6glucuronide, HDCA-6G in the endoplasmic reticulum. UDP-Glucuronosyltransferase (UGT) ER (hyodeoxycholic acid) (EC 2.4.1.17), encoded by UGT2A3 or UGT2B4 or UGT2B7 or UGT2A1. PMID 10529008, 8244999, 23756265. Closed in the default model.
- lithocholate + UDP-glucuronate → UDP + Lithocholic acid-24glucuronide, CDCA-24G in the endoplasmic reticulum. UDP-Glucuronosyltransferase (UGT) ER (lithocholic acid) (EC 2.4.1.17), encoded by UGT2A3 or UGT2B7 or UGT2A1 or UGT1A3. PMID 17058234, 23756265, 25210150. Closed in the default model.
- lithocholate + UDP-glucuronate → UDP + Lithocholic acid-3glucuronide, CDCA-3G in the endoplasmic reticulum. UDP-Glucuronosyltransferase (UGT) ER (lithocholic acid) (EC 2.4.1.17), encoded by UGT2A3 or UGT2B7 or UGT2A1. PMID 17058234, 23756265, 25210150, 16749861, 10529008, 21995321. Closed in the default model.
- PAPS + taurodeoxycholate → H+ + PAP + Taurodeoxycholic acid 3-sulfate in the cytosol. Taurodeoxycholic acid sulfotransferase (EC 2.8.2.14), encoded by SULT2A1. PMID 16949895, 19131563, 25210150. Closed in the default model.
- ATP + CoA + alpha-muricholic acid → AMP + PPi + alpha-muricholoyl-CoA in the cytosol. MAR10080, no gene assigned. PMID 17404808, 19498215. Closed in the default model.
- H2O + alpha-muricholoyl-CoA → CoA + H+ + alpha-muricholic acid in the cytosol. MAR10092, no gene assigned. PMID 12810727, 6884990. Closed in the default model.
- ATP + CoA + beta-muricholic acid → AMP + PPi + beta-muricholoyl-CoA in the cytosol. MAR10094 (EC 6.2.1.7), no gene assigned. PMID 12810727, 6884990. Closed in the default model.
- H2O + beta-muricholoyl-CoA → CoA + H+ + beta-muricholic acid in the cytosol. MAR10095, no gene assigned. PMID 12810727, 6884990. Closed in the default model.
- ATP + CoA + omega-muricholic acid → AMP + PPi + omega-muricholoyl-CoA in the cytosol. MAR10097 (EC 6.2.1.7), no gene assigned. PMID 12810727, 6884990.
- H2O + omega-muricholoyl-CoA → CoA + H+ + omega-muricholic acid in the cytosol. MAR10098, no gene assigned. PMID 12810727, 6884990. Closed in the default model.
- ATP + CoA + hyocholic acid → AMP + PPi + hyocholoyl-CoA in the cytosol. MAR10105 (EC 6.2.1.7), no gene assigned. PMID 12810727, 6884990.
- H2O + hyocholoyl-CoA → CoA + H+ + hyocholic acid in the cytosol. MAR10106, no gene assigned. PMID 12810727, 6884990. Closed in the default model.
- ATP + CoA + dehydrocholic acid → AMP + PPi + dehydrocholoyl-CoA in the cytosol. MAR10111 (EC 6.2.1.7), no gene assigned. PMID 12810727, 6884990.
- H2O + dehydrocholoyl-CoA → CoA + H+ + dehydrocholic acid in the cytosol. MAR10112, no gene assigned. PMID 12810727, 6884990. Closed in the default model.

Subsystem: Bile acid biosynthesis